# Cardiolipin Biosynthesis CL(a-13:0/a-13:0/a-13:0/i-15:0)[rac] (SMP0407820)

Organism: Mus musculus
Category: Metabolite Pathway / Metabolic

## Reactions among these elements
1. Dihydroxyacetone phosphate + NADH => Glycerol 3-phosphate + NAD; enzyme: Glycerol-3-phosphate dehydrogenase [NAD(+)], cytoplasmic (Gpd1)
2. Anteisotridecanoyl-CoA + Glycerol 3-phosphate => Coenzyme A + LysoPA(a-13:0/0:0); enzyme: Glycerol-3-phosphate acyltransferase
3. LysoPA(a-13:0/0:0) + Anteisotridecanoyl-CoA => PA(a-13:0/a-13:0) + Coenzyme A; enzyme: 1-Acyl-sn-glycerol-3-phosphate acyltransferase epsilon
4. Cytidine triphosphate + PA(a-13:0/a-13:0) => Pyrophosphate + CDP-DG(a-13:0/a-13:0); enzyme: Phosphatidate cytidylyltransferase 2
5. CDP-DG(a-13:0/a-13:0) + Glycerol 3-phosphate => PGP(a-13:0/a-13:0) + Cytidine monophosphate; enzyme: CDP-diacylglycerol--glycerol-3-phosphate 3-phosphatidyltransferase, mitochondrial

## Proteins
Glycerol-3-phosphate dehydrogenase [NAD(+)], cytoplasmic (Gpd1, P13707); Glycerol-3-phosphate dehydrogenase [NAD(+)], cytoplasmic (Gpd1, Q5DTS5); 1-Acyl-sn-glycerol-3-phosphate acyltransferase epsilon (Agpat5, Q9D1E8); 1-acyl-sn-glycerol-3-phosphate acyltransferase epsilon (Agpat5, Q8CGN6); Phosphatidate cytidylyltransferase 2 (Cds2, Q99L43); Phosphatidate cytidylyltransferase 2 (Cds2, Q6NSU1); CDP-diacylglycerol--glycerol-3-phosphate 3-phosphatidyltransferase, mitochondrial (Pgs1, Q8BHF7); CDP-diacylglycerol--glycerol-3-phosphate 3-phosphatidyltransferase, mitochondrial (Pgs1, Q8R4R7); Phosphatidylglycerophosphatase and protein-tyrosine phosphatase 1 (Ptpmt1, Q66GT5); Phosphatidylglycerophosphatase and protein-tyrosine phosphatase 1 (Ptpmt1, Q9D622); Glycerol-3-phosphate acyltransferase; Cardiolipin synthase

## Genes in the diagram
Gpam, Crls1

## Metabolites
Anteisotridecanoyl-CoA; CDP-DG(a-13:0/a-13:0); CDP-DG(a-13:0/i-15:0); Coenzyme A; Cytidine monophosphate; Cytidine triphosphate; Dihydroxyacetone phosphate; Glycerol 3-phosphate; Hydrogen Ion; LysoPA(a-13:0/0:0); NAD; NADH; PA(a-13:0/a-13:0); PG(16:0/16:0); PGP(a-13:0/a-13:0); Phosphate; Pyrophosphate; Water

## Summary
Cardiolipin (CL) is an important component of the inner mitochondrial membrane where it constitutes about 20% of the total lipid composition. It is essential for the optimal function of numerous enzymes that are involved in mitochondrial energy metabolism (Wikipedia). Cardiolipin biosynthesis occurs mainly in the mitochondria, but there also exists an alternative synthesis route for CDP-diacylglycerol that takes place in the endoplasmic reticulum. This second route may supplement this pathway. All membrane-localized enzymes are coloured dark green in the image. First, dihydroxyacetone phosphate (or glycerone phosphate) from glycolysis is used by the cytosolic enzyme glycerol-3-phosphate dehydrogenase [NAD(+)] to synthesize sn-glycerol 3-phosphate. Second, the mitochondrial outer membrane enzyme glycerol-3-phosphate acyltransferase esterifies an acyl-group to the sn-1 position of sn-glycerol 3-phosphate to form 1-acyl-sn-glycerol 3-phosphate (lysophosphatidic acid or LPA). Third, the enzyme 1-acyl-sn-glycerol-3-phosphate acyltransferase converts LPA into phosphatidic acid (PA or 1,2-diacyl-sn-glycerol 3-phosphate) by esterifying an acyl-group to the sn-2 position of the glycerol backbone. PA is then transferred to the inner mitochondrial membrane to continue cardiolipin synthesis. Fourth, magnesium-dependent phosphatidate cytidylyltransferase catalyzes the conversion of PA into CDP-diacylglycerol. Fifth, CDP-diacylglycerol--glycerol-3-phosphate 3-phosphatidyltransferase synthesizes phosphatidylglycerophosphate (PGP). Sixth, phosphatidylglycerophosphatase and protein-tyrosine phosphatase dephosphorylates PGP to form phosphatidylglycerol (PG). Last, cardiolipin synthase catalyzes the synthesis of cardiolipin by transferring a phosphatidyl group from a second CDP-diacylglycerol to PG. It requires a divalent metal cation cofactor.

## References
PMID 3027100, PMID 3755721, PMID 3015943, PMID 1721057, PMID 16682971, PMID 16141072